all_models_refined (auz107/DS_Lab): Galactose metabolism
Organism: Zea mays
17 reactions and 57 genes.
The model file names no subsystems; reactions are grouped by the subsystem or pathway that their identifiers have in BiGG, VMH, KEGG or MetaCyc, so a group may be only a fragment of its pathway.

1. UDP-glucose 4-epimerase (R00291_c)
   UDP-glucose ⇌ UDP-D-galactose  (cytosol)
   Genes: LOC100501486 [GRMZM2G085747]

2. UTP:alpha-D-galactose-1-phosphate uridylyltransferase (R00502_c)
   H+ + UTP + alpha-D-Galactose 1-phosphate ⇌ Diphosphate + UDP-D-galactose  (cytosol)
   Genes: (LOC100217128 [GRMZM2G033515] or LOC100217128 [GRMZM2G033515]) or (LOC100217128 [GRMZM2G033515] or LOC100274592 [GRMZM2G432128] or LOC100217128 [GRMZM2G033515] or LOC100274592 [GRMZM2G432128])

3. Raffinose galactohydrolase (R01103_c)
   H2O + Raffinose → Sucrose + D-Galactose  (cytosol)
   Genes: (LOC100501810 [GRMZM2G062151] or AC209987.4_FG002 or LOC103635008 [GRMZM2G075161] or LOC100194166 [GRMZM2G159353] or LOC100194166 [GRMZM2G159353] or LOC103636404 [GRMZM2G470442] or LOC103635008 [GRMZM2G075161] or LOC100384722 [GRMZM2G143235] or LOC100194166 [GRMZM2G159353] or LOC100194166 [GRMZM2G159353] or LOC100194166 [GRMZM2G159353] or LOC100194166 [GRMZM2G159353] or LOC100194166 [GRMZM2G159353] or LOC100194166 [GRMZM2G159353] or LOC100194166 [GRMZM2G159353] or LOC100194166 [GRMZM2G159353] or LOC100194166 [GRMZM2G159353] or LOC100194166 [GRMZM2G159353] or LOC100194166 [GRMZM2G159353] or LOC100194166 [GRMZM2G159353] or LOC100194166 [GRMZM2G159353] or LOC100194166 [GRMZM2G159353] or LOC100194166 [GRMZM2G159353] or LOC100193331 [GRMZM2G103773] or LOC100194166 [GRMZM2G159353] or LOC100281654 [GRMZM2G140915] or LOC100194166 [GRMZM2G159353] or LOC100194166 [GRMZM2G159353] or LOC100194166 [GRMZM2G159353] or GRMZM2G058925 or LOC100280087 [GRMZM2G015542] or LOC103635008 [GRMZM2G075161] or LOC103638801 [GRMZM2G013956] or LOC103638801 [GRMZM2G013956] or LOC103632819 [GRMZM2G431288] or GRMZM2G013357 or GRMZM2G013357 or GRMZM2G013357 or GRMZM2G013357 or GRMZM2G013357 or GRMZM2G013357 or GRMZM2G013357 or GRMZM2G013357 or GRMZM2G013357 or LOC100193602 [GRMZM2G057086] or LOC100193602 [GRMZM2G057086] or LOC100272666 [GRMZM2G012391] or LOC100126887 [GRMZM2G167986] or LOC100501739 [GRMZM2G013082] or LOC103635008 [GRMZM2G075161] or LOC103635008 [GRMZM2G075161] or LOC100194166 [GRMZM2G159353] or LOC100194166 [GRMZM2G159353] or LOC100194166 [GRMZM2G159353] or LOC100194166 [GRMZM2G159353] or GRMZM2G013357 or LOC100193331 [GRMZM2G103773] or LOC103635008 [GRMZM2G075161] or LOC100273063 [GRMZM2G070109] or GRMZM2G013357 or LOC100194166 [GRMZM2G159353] or LOC100273463 [GRMZM2G350020]) or AC205536.3_FG003 or LOC100191305 [GRMZM2G004161] or LOC103646156 [GRMZM2G078373] or AC210173.4_FG005 or LOC100384722 [GRMZM2G143235] or LOC100193331 [GRMZM2G103773] or GRMZM2G012966

4. sucrose glucohydrolase (R00801_c)
   H2O + Sucrose → D-Glucose + D-Fructose  (cytosol)
   Genes: LOC100283069 [GRMZM2G062420]

5. ATP:D-galactose 1-phosphotransferase (R01092_c)
   ATP + D-Galactose ⇌ ADP + 2 H+ + alpha-D-Galactose 1-phosphate  (cytosol)

6. Galactosylglycerol galactohydrolase (R01104_c)
   H2O + 3-beta-D-Galactosyl-sn-glycerol ⇌ Glycerol + D-Galactose  (cytosol)
   Genes: LOC541874 [GRMZM2G117240]

7. 3-O-alpha-D-Galactosyl-1D-myo-inositol galactohydrolase; 1-alpha-D-Galactosyl-myo-inositol galactohydrolase (R01194_c)
   H2O + alpha-D-Galactosyl-(1->3)-1D-myo-inositol ⇌ D-Galactose + myo-Inositol  (cytosol)

8. Epimelibiose galactohydrolase (R01329_c)
   H2O + Epimelibiose ⇌ D-Galactose + D-Mannose  (cytosol)
   Genes: LOC100384028 [GRMZM2G055331]

9. Melibiitol galactohydrolase (R02926_c)
   H2O + Melibiitol ⇌ D-Galactose + D-Sorbitol  (cytosol)
   Genes: GRMZM2G170336 and LOC103639352 [GRMZM2G017678] and GRMZM2G163610 and AC212361.3_FG010 and AC206185.3_FG002 and AC212667.3_FG005

10. a-galactosidase (stachyose) (R06152_c)
   H2O + Stachyose ⇌ D-Galactose + Raffinose  (cytosol)

11. Lactose galactohydrolase (R01678_p)
   H2O + Lactose ⇌ alpha-D-Glucose + D-Galactose  (compartment p)
   Genes: LOC542712 [GRMZM2G062396]

12. Raffinose fructohydrolase (R02410_c)
   H2O + Raffinose → D-Fructose + Melibiose  (cytosol)
   Genes: GRMZM2G034278 or GRMZM2G034278

13. melibiose galactohydrolase (R01101_c)
   H2O + Melibiose → D-Glucose + D-Galactose  (cytosol)
   Genes: LOC100383462 [GRMZM2G047968] and LOC100194161 [GRMZM2G120517] and LOC100283135 [GRMZM2G006791] and LOC103639279 [GRMZM2G054300] and GRMZM2G093346 and LOC103647558 [GRMZM2G150356] and LOC100285887 [GRMZM2G137839] and LOC100193965 [GRMZM2G460406] and LOC103643121 [GRMZM2G081160] and LOC100193740 [GRMZM2G014397] and GRMZM2G332922 and LOC100282326 [GRMZM2G004211] and LOC100194161 [GRMZM2G120517]

14. 1-alpha-D-Galactosyl-myo-inositol:raffinose galactosyltransferase (R03418_c)
   Raffinose + alpha-D-Galactosyl-(1->3)-1D-myo-inositol → myo-Inositol + Stachyose  (cytosol)
   Genes: LOC100273566 [GRMZM2G024482]

15. Stachyose fructohydrolase (R03635_c)
   H2O + Stachyose → D-Fructose + D-Gal alpha 1->6D-Gal alpha 1->6D-Glucose  (cytosol)
   Genes: (LOC100191513 [GRMZM2G088689] and LOC100273293 [GRMZM2G037614] and LOC100273293 [GRMZM2G037614] and LOC100191513 [GRMZM2G088689]) or LOC100191513 [GRMZM2G088689]

16. rxn03838 (R05549_c)
   H2O + D-Gal alpha 1->6D-Gal alpha 1->6D-Glucose → D-Galactose + Melibiose  (cytosol)
   Genes: LOC100283443 [GRMZM2G449033] or LOC100382372 [GRMZM2G052630] or LOC100502333 [GRMZM2G001297]

17. Protein-N(pai)-phosphohistidine:sugar N(pai)-phosphotransferase (R04393_c)
   Lactose + Protein N(pi)-phospho-L-histidine ⇌ Lactose 6-phosphate + Protein histidine  (cytosol)
   Genes: LOC103647610 [GRMZM2G034471]